Burkholderia.gladioli_15_model (LanCong07/maize): Xenobiotic tolerance
Organism: Burkholderia gladioli
9 reactions and 1 gene.
The model file names no subsystems; reactions are grouped by the subsystem or pathway that their identifiers have in BiGG, VMH, KEGG or MetaCyc, so a group may be only a fragment of its pathway.

reaction | equation | compartment | EC | gene rule | PMID
TNT nitroreductase 4 Hydroxylamino 2 6 dinitrotoluene | H+ + 2 NADPH + 2 4 6 Trinitrotoluene => 4 Hydroxylamino 2 6 dinitrotoluene + H2O + 2 NADP+ | cytosol | - | - | -
2 4 6 dinitrotoluene meisenheimer dihydrideTNT derived hydroxylamines condensation | 4 Hydroxylamino 2 6 dinitrotoluene + 2 4 6 trinitrotoluene Meisenheimer dihydride complex => N N bis 3 5 dinitrotolyl amine + H2O + Nitrite | cytosol | - | none (spontaneous) | -
N N bis 3 5 dinitrotolyl  amine extrusion pump | N N bis 3 5 dinitrotolyl amine [cytosol] + H+ [periplasm] => N N bis 3 5 dinitrotolyl amine [extracellular space] + H+ [cytosol] | several | - | bin1_SPAdes_re_assembly_contigs_fa_41 | -
TNT nitroreductase 2 Hydroxylamino 4 6 dinitrotoluene | H+ + 2 NADPH + 2 4 6 Trinitrotoluene => 2 Hydroxylamino 4 6 dinitrotoluene + H2O + 2 NADP+ | cytosol | - | - | -
2 4 6 dinitrotoluene meisenheimer dihydrideTNT derived hydroxylamines condensation | 2 Hydroxylamino 4 6 dinitrotoluene + 2 4 6 trinitrotoluene Meisenheimer dihydride complex => N 2 methyl 3 5 dinitrophenyl 4 methyl 3 5 dinitroaniline + H2O + Nitrite | cytosol | - | none (spontaneous) | -
N  2 methyl 3 5 dinitrophenyl  4 methyl 3 5 dinitroaniline extrusion pump | N 2 methyl 3 5 dinitrophenyl 4 methyl 3 5 dinitroaniline [cytosol] + H+ [periplasm] => N 2 methyl 3 5 dinitrophenyl 4 methyl 3 5 dinitroaniline [extracellular space] + H+ [cytosol] | several | - | bin1_SPAdes_re_assembly_contigs_fa_41 | -
TNT nitroreductase Meisenheimer monohydride complex forming | H+ + NADPH + 2 2 4 6 Trinitrotoluene => NADP+ + 2 2 4 6 Trinitrotoluene Meisenheimer monohydride complex | cytosol | - | - | -
TNT nitroreductase Meisenheimer dihydride complex forming | H+ + NADPH + 2 2 4 6 Trinitrotoluene Meisenheimer monohydride complex => NADP+ + 2 2 4 6 trinitrotoluene Meisenheimer dihydride complex | cytosol | - | - | -
2 4 6 trinitrotoluene extrusion pump | H+ [periplasm] + 2 4 6 Trinitrotoluene [cytosol] => H+ [cytosol] + 2 4 6 Trinitrotoluene [extracellular space] | several | - | bin1_SPAdes_re_assembly_contigs_fa_41 | -